One subsystem of AGORA2 Escherichia coli DEC9B, a genome-scale metabolic model of Escherichia coli DEC9B, version 2.01: 19 reactions and 25 genes.

1. L-aspartate oxidase, EC 1.4.3.16
   L-aspartate + H2O + O2 -> Hydrogen peroxide + Ammonium + Oxaloacetate  (cytosol)
   Genes: BD08_RS10070 or WP_001094499.1

2. L-aspartate oxidase, EC 1.4.3.16
   L-aspartate + Fumarate -> H+ + Iminoaspartate + Succinate  (cytosol)

3. quinolinate synthase, EC 4.1.99.-
   Dihydroxyacetone phosphate + Iminoaspartate -> 2 H2O + phosphate + quinolinate(2-)  (cytosol)
   Genes: BD08_RS20305

4. Nicotinate-Nucleotide Diphosphorylase (Carboxylating), EC 2.4.2.19
   2 H+ + 5-Phospho-alpha-D-ribose 1-diphosphate + quinolinate(2-) -> CO2 + Nicotinate D-ribonucleotide + Diphosphate  (cytosol)
   Genes: BD08_RS23435 or WP_001291990.1

5. Nicotinate-Nucleotide Adenylyltransferase, EC 2.7.7.1, 2.7.7.18
   ATP + H+ + Nicotinate D-ribonucleotide -> Deamino-NAD+ + Diphosphate  (cytosol)
   Genes: BD08_RS20795 or BD08_RS20795

6. NAD synthase (nh3), EC 6.3.1.5, 6.3.5.1
   ATP + Deamino-NAD+ + Ammonium -> AMP + H+ + NAD+ + Diphosphate  (cytosol)
   Genes: BD08_RS15130 or WP_000970119.1

7. NAD Synthase (Glutamine-Hydrolysing), EC 6.3.5.1
   ATP + Deamino-NAD+ + L-glutamine + H2O -> AMP + L-glutamate + H+ + NAD+ + Diphosphate  (cytosol)
   Genes: WP_000970119.1

8. Nicotinate-nucleotide dimethylbenzimidazole phosphoribosyltransferase, EC 2.4.2.21
   5,6-Dimethylbenzimidazole + Nicotinate D-ribonucleotide -> N1-(5-Phospho-alpha-D-ribosyl)-5,6-dimethylbenzimidazole + H+ + Nicotinate  (cytosol)
   Genes: BD08_RS13595 or WP_001193786.1

9. NAPRTase, EC 2.4.2.11
   H+ + Nicotinate + 5-Phospho-alpha-D-ribose 1-diphosphate -> Nicotinate D-ribonucleotide + Diphosphate  (cytosol)
   Genes: BD08_RS19270 or WP_001297200.1

10. Nicotinate D-Ribonucleotide Phosphohydrolase, EC 3.1.3.-, 3.1.3.5
   H2O + Nicotinate D-ribonucleotide -> Nicotinate D-ribonucleoside + phosphate  (cytosol)
   Genes: BD08_RS21445

11. nucleotide phosphatase, EC 2.4.2.1
   H+ + Nicotinate + alpha-D-Ribose 1-phosphate <-> Nicotinate D-ribonucleoside + phosphate  (cytosol)
   Genes: BD08_RS00410 or (WP_000224877.1 or WP_000084573.1)

12. L-aspartate oxidase, EC 1.4.3.16
   L-aspartate + O2 -> Hydrogen peroxide + H+ + Iminoaspartate  (cytosol)
   Genes: BD08_RS10070 or WP_001094499.1

13. NAD Kinase, EC 2.7.1.23
   ATP + NAD+ -> ADP + H+ + NADP+  (cytosol)
   Genes: BD08_RS09760

14. NAD kinase (dTTP), EC 2.7.1.23
   dTTP + NAD+ -> dTDP + H+ + NADP+  (cytosol)
   Genes: BD08_RS09760

15. nicotinamide-nucleotide adenylyltransferase, EC 2.7.7.1, 2.7.7.18
   ATP + H+ + NMN -> NAD+ + Diphosphate  (cytosol)
   Genes: BD08_RS00380 or BD08_RS20795

16. NMN phosphatase, EC 3.1.3.2
   ADP + H+ + NMN -> ATP + N-Ribosylnicotinamide  (cytosol)
   Genes: BD08_RS00380 or BD08_RS00220

17. Purine-Nucleoside Phosphorylase, EC 2.4.2.-, 2.4.2.1
   phosphate + N-Ribosylnicotinamide <-> H+ + Nicotinamide + alpha-D-Ribose 1-phosphate  (cytosol)
   Genes: BD08_RS00410 or (WP_000224877.1 or WP_000084573.1)

18. nicotinamidase, EC 3.5.1.19
   H2O + Nicotinamide -> Nicotinate + Ammonium  (cytosol)
   Genes: BD08_RS14990

19. NAD(P) transhydrogenase (B-specific), EC 1.6.1.1
   NAD+ + NADPH <-> NADH + NADP+  (cytosol)
   Genes: (BD08_RS02715 or WP_001120810.1) or BD08_RS16035 or (WP_000014036.1 or BD08_RS16040)

Subsystem: NAD metabolism